Carbon fixation in photosynthetic organisms in Chlamydia psittaci WS/RT/E30
Subsystem of Path2Models BMID000000142409, a genome-scale metabolic model of Chlamydia psittaci WS/RT/E30. It holds 15 reactions and 10 genes.
The model assigns no subsystems; reactions are grouped by the KEGG pathway of their KEGG reaction, so a group may be only a fragment of its pathway. Arrows are two-way because the pipeline did not curate directions.

1. D-fructose-1,6-bisphosphate D-glyceraldehyde-3-phosphate-lyase (glycerone-phosphate-forming), EC 4.1.2.13
   D-fructofuranose 1,6-bisphosphate(4-) ⇌ D-glyceraldehyde 3-phosphate + glycerone phosphate  (intracellular)
   Genes: B601_0547

2. D-glyceraldehyde-3-phosphate:NAD+ oxidoreductase (phosphorylating), EC 1.2.1.12, 1.2.1.13, 1.2.1.59
   H(+) + NADH(2-) + 3-phosphonato-D-glyceroyl phosphate(4-) ⇌ D-glyceraldehyde 3-phosphate + NAD(+) + phosphate  (intracellular)
   Genes: B601_0130

3. D-glyceraldehyde-3-phosphate aldose-ketose-isomerase, EC 5.3.1.1
   glycerone phosphate ⇌ D-glyceraldehyde 3-phosphate  (intracellular)
   Genes: B601_0340

4. Sedoheptulose-7-phosphate:D-glyceraldehyde-3-phosphate glycolaldehyde transferase, EC 2.2.1.1
   sedoheptulose 7-phosphate(2-) + D-glyceraldehyde 3-phosphate ⇌ D-xylulose 5-phosphate(2-) + D-ribose 5-phosphate  (intracellular)
   Genes: B601_0935

5. D-ribose-5-phosphate aldose-ketose-isomerase, EC 5.3.1.20, 5.3.1.6
   D-ribulose 5-phosphate(2-) ⇌ D-ribose 5-phosphate  (intracellular)
   Genes: B601_0680

6. D-Ribulose-5-phosphate 3-epimerase, EC 5.1.3.1
   D-xylulose 5-phosphate(2-) ⇌ D-ribulose 5-phosphate(2-)  (intracellular)
   Genes: B601_0606

7. D-Fructose 6-phosphate:D-glyceraldehyde-3-phosphate glycolaldehyde transferase, EC 2.2.1.1
   D-xylulose 5-phosphate(2-) + D-erythrose 4-phosphate(2-) ⇌ D-glyceraldehyde 3-phosphate + beta-D-fructofuranose 6-phosphate(2-)  (intracellular)
   Genes: B601_0935

8. D-glyceraldehyde-3-phosphate:NADP+ oxidoreductase (phosphorylating), EC 1.2.1.13, 1.2.1.59
   H(+) + 3-phosphonato-D-glyceroyl phosphate(4-) + NADPH ⇌ NADP(+) + D-glyceraldehyde 3-phosphate + phosphate  (intracellular)
   Genes: B601_0130

9. (S)-malate:NADP+ oxidoreductase, EC 1.1.1.299, 1.1.1.82
   H(+) + oxaloacetate + NADPH ⇌ NADP(+) + (S)-malate  (intracellular)
   Genes: B601_0782

10. (S)-malate:NAD+ oxidoreductase, EC 1.1.1.299, 1.1.1.37, 1.1.1.38
   H(+) + NADH(2-) + oxaloacetate ⇌ NAD(+) + (S)-malate  (intracellular)
   Genes: B601_0782

11. D-Fructose-1,6-bisphosphate 1-phosphohydrolase, EC 3.1.3.11
   H2O + D-fructofuranose 1,6-bisphosphate(4-) ⇌ beta-D-fructofuranose 6-phosphate(2-) + phosphate  (intracellular)
   Genes: B601_0653

12. Sedoheptulose 1,7-bisphosphate D-glyceraldehyde-3-phosphate-lyase, EC 4.1.2.-, 4.1.2.13
   D-erythrose 4-phosphate(2-) + glycerone phosphate ⇌ sedoheptulose 1,7-bisphosphate(4-)  (intracellular)
   Genes: B601_0547

13. ATP:3-phospho-D-glycerate 1-phosphotransferase, EC 2.7.2.3
   3-phosphonato-D-glyceroyl phosphate(4-) + ADP ⇌ 3-phospho-D-glycerate + ATP  (intracellular)
   Genes: B601_0073

14. ATP:oxaloacetate carboxy-lyase (transphosphorylating;phosphoenolpyruvate-forming), EC 4.1.1.49
   CO(2) + ADP + phosphoenolpyruvate ⇌ ATP + oxaloacetate  (intracellular)
   Genes: B601_0988

15. phosphate:oxaloacetate carboxy-lyase (adding phosphate;phosphoenolpyruvate-forming), EC 4.1.1.31
   H(+) + oxaloacetate + phosphate ⇌ CO(2) + H2O + phosphoenolpyruvate  (intracellular)
   Genes: B601_0988